# Cardiolipin Biosynthesis CL(12:0/15:0/i-16:0/23:0) (SMP0190533)

Organism: Homo sapiens
Category: Metabolite Pathway / Metabolic

## Description
Cardiolipin (CL) is an important component of the inner mitochondrial membrane where it constitutes about 20% of the total lipid composition. It is essential for the optimal function of numerous enzymes that are involved in mitochondrial energy metabolism (Wikipedia). Cardiolipin biosynthesis occurs mainly in the mitochondria, but there also exists an alternative synthesis route for CDP-diacylglycerol that takes place in the endoplasmic reticulum. This second route may supplement this pathway. All membrane-localized enzymes are coloured dark green in the image. First, dihydroxyacetone phosphate (or glycerone phosphate) from glycolysis is used by the cytosolic enzyme glycerol-3-phosphate dehydrogenase [NAD(+)] to synthesize sn-glycerol 3-phosphate. Second, the mitochondrial outer membrane enzyme glycerol-3-phosphate acyltransferase esterifies an acyl-group to the sn-1 position of sn-glycerol 3-phosphate to form 1-acyl-sn-glycerol 3-phosphate (lysophosphatidic acid or LPA). Third, the enzyme 1-acyl-sn-glycerol-3-phosphate acyltransferase converts LPA into phosphatidic acid (PA or 1,2-diacyl-sn-glycerol 3-phosphate) by esterifying an acyl-group to the sn-2 position of the glycerol backbone. PA is then transferred to the inner mitochondrial membrane to continue cardiolipin synthesis. Fourth, magnesium-dependent phosphatidate cytidylyltransferase catalyzes the conversion of PA into CDP-diacylglycerol. Fifth, CDP-diacylglycerol--glycerol-3-phosphate 3-phosphatidyltransferase synthesizes phosphatidylglycerophosphate (PGP). Sixth, phosphatidylglycerophosphatase and protein-tyrosine phosphatase dephosphorylates PGP to form phosphatidylglycerol (PG). Last, cardiolipin synthase catalyzes the synthesis of cardiolipin by transferring a phosphatidyl group from a second CDP-diacylglycerol to PG. It requires a divalent metal cation cofactor.

## References
PMID 16678169, PMID 21173190, PMID 22409430, PMID 18238778, PMID 24549054, PMID 7772607, PMID 14702039, PMID 17974005